One subsystem of AGORA2 Campylobacter jejuni subsp jejuni 1213, a genome-scale metabolic model of Campylobacter jejuni subsp jejuni 1213, version 2.01: 5 reactions and 4 genes.

- ATP + proton + Propionate -> Propinol adenylate + Diphosphate in the cytosol. Propanoate:CoA ligase (AMP-forming) irreversible, encoded by CJE52_RS05355 or WP_002921820.1.
- Propinol adenylate + Coenzyme A <-> AMP + proton + Propanoyl-CoA in the cytosol. Propinol Adenylate:Coa Ligase (AMP-Forming) Ec:6.2.1.17 Ec:6.2.1.1, encoded by CJE52_RS05355 or WP_002921820.1.
- ATP + D-glycerate -> 3-Phospho-D-glycerate + ADP + proton in the cytosol. ATP:(R)-Glycerate 3-Phosphotransferase Ec:2.7.1.31, encoded by CJE52_RS01705.
- Isocitrate + Nicotinamide adenine dinucleotide phosphate <-> oxalatosuccinate(3-) + proton + Nicotinamide adenine dinucleotide phosphate - reduced in the cytosol. Isocitrate:NADP+ Oxidoreductase (Decarboxylating) Ec:1.1.1.42, encoded by CJE52_RS06205.
- oxalatosuccinate(3-) + proton -> 2-Oxoglutarate + Carbon dioxide in the cytosol. Oxalosuccinate:NADP+ Oxidoreductase (Decarboxylating) Ec:1.1.1.42, encoded by CJE52_RS06205.

Subsystem: Unassigned